A KEGG organism pathway
Organism: Streptomyces sp. PBH53 (Prokaryotes > Bacteria > Actinomycetota > Streptomyces)
Derived from the reference map by orthology, which does not show that the pathway is active here.

Reaction sequence 1 (genes listed for only part of it):
1. p-Xylene => 4-Methylbenzyl alcohol. Reaction R05288. No gene is listed for this step.
2. 4-Methylbenzyl alcohol => p-Tolualdehyde. 4-Methylbenzyl alcohol + NAD+ <=> p-Tolualdehyde + NADH + H+ (R05282, EC 1.1.1.90). Catalysed by aryl-alcohol dehydrogenase: QR97_36535.
3. p-Tolualdehyde => Toluate. p-Tolualdehyde + NADP+ + H2O <=> Toluate + NADPH + H+ (R05289, EC 1.2.1.28). Catalysed by benzaldehyde dehydrogenase (NAD): QR97_12075.
4. New starting compound: o-Xylene => 2-Methylbenzyl alcohol. Reaction R05442. No gene is listed for this step.
5. 2-Methylbenzyl alcohol => 2-Methylbenzaldehyde. 2-Methylbenzyl alcohol + NAD+ <=> 2-Methylbenzaldehyde + NADH + H+ (R05348, EC 1.1.1.90). Catalysed by aryl-alcohol dehydrogenase: QR97_36535.
6. 2-Methylbenzaldehyde => o-Toluate. 2-Methylbenzaldehyde + NADP+ + H2O <=> o-Toluate + NADPH + H+ (R05663, EC 1.2.1.28). Catalysed by benzaldehyde dehydrogenase (NAD): QR97_12075.
7. New starting compound: m-Xylene => 3-Methylbenzyl alcohol. Reaction R05443. No gene is listed for this step.
8. 3-Methylbenzyl alcohol => 3-Methylbenzaldehyde. 3-Methylbenzyl alcohol + NAD+ <=> 3-Methylbenzaldehyde + NADH + H+ (R05347, EC 1.1.1.90). Catalysed by aryl-alcohol dehydrogenase: QR97_36535.
9. 3-Methylbenzaldehyde => m-Methylbenzoate. 3-Methylbenzaldehyde + NADP+ + H2O <=> m-Methylbenzoate + NADPH + H+ (R05664, EC 1.2.1.28). Catalysed by benzaldehyde dehydrogenase (NAD): QR97_12075.

Name of this pathway: Xylene degradation - Streptomyces sp. PBH53
KEGG pathway stpb00622
Class: Metabolism > Xenobiotics biodegradation and metabolism
